Fatty acid oxidation in Escherichia coli O157 H str 493 89
Subsystem of AGORA2 Escherichia coli O157 H str 493 89, a genome-scale metabolic model of Escherichia coli O157 H str 493 89, version 2.01. It holds 10 reactions and 10 genes.

1. acetyl-CoA C-acyltransferase (butanoyl-CoA) (r), EC 2.3.1.16
   Acetyl-CoA + Butanoyl-CoA ⇌ 3-Oxohexanoyl-CoA + CoA  (cytosol)
   Genes: (KEQ_RS0100640 or KEQ_RS0117250) or (KEQ_RS0123865 or KEQ_RS0100640 or KEQ_RS0117250)

2. acetyl-CoA C-acyltransferase (hexanoyl-CoA) (r), EC 2.3.1.16
   Acetyl-CoA + Hexanoyl-CoA (n-C6:0CoA) ⇌ 3-Oxooctanoyl-CoA + CoA  (cytosol)
   Genes: KEQ_RS0117250 or KEQ_RS0100640

3. acetyl-CoA C-acyltransferase (octanoyl-CoA) (r), EC 2.3.1.16
   Acetyl-CoA + Octanoyl-CoA (n-C8:0CoA) ⇌ 3-Oxodecanoyl-CoA + CoA  (cytosol)
   Genes: KEQ_RS0117250 or KEQ_RS0100640

4. acetyl-CoA C-acyltransferase (decanoyl-CoA) (r), EC 2.3.1.16
   Acetyl-CoA + Decanoyl-CoA (n-C10:0CoA) ⇌ 3-Oxododecanoyl-CoA + CoA  (cytosol)
   Genes: KEQ_RS0117250 or KEQ_RS0100640

5. acetyl-CoA C-acyltransferase (dodecanoyl-CoA) (r), EC 2.3.1.16
   Acetyl-CoA + Dodecanoyl-CoA (n-C12:0CoA) ⇌ 3-Oxotetradecanoyl-CoA + CoA  (cytosol)
   Genes: KEQ_RS0100640 or KEQ_RS0117250

6. acetyl-CoA C-acyltransferase (tetradecanoyl-CoA) (r), EC 2.3.1.16
   Acetyl-CoA + Tetradecanoyl-CoA (n-C14:0CoA) ⇌ 3-oxopalmitoyl-CoA(4-) + CoA  (cytosol)
   Genes: KEQ_RS0117250 or KEQ_RS0100640

7. Acetyl Coenzyme A Acp Transacylase, EC 2.3.1.38
   acyl carrier protein + Acetyl-CoA ⇌ Acetyl-ACP + CoA  (cytosol)
   Genes: KEQ_RS0121210 and (KEQ_RS0121230 or KEQ_RS0101145)

8. Butyrobetainyl-CoA conversion to crotonobetainyl-CoA
   gamma-butyrobetainyl-CoA + NAD+ ⇌ crotonobetainyl-CoA + H+ + NADH  (cytosol)

9. crotonobetainyl-CoA: carnitine CoA transferase, EC 2.8.3.21
   L-Carnitine + crotonobetainyl-CoA ⇌ L-Carnitinyl-CoA + crotonobetaine  (cytosol)
   Genes: KEQ_RS0105370

10. Malonyl Coenzyme A-Acp Transacylase, EC 2.3.1.85
   acyl carrier protein + Malonyl-CoA ⇌ CoA + Malonyl-[acyl-carrier protein]  (cytosol)
   Genes: KEQ_RS0101140 or KEQ_RS1000000131860 or KEQ_RS0121215

Genes: KEQ_RS0100640, KEQ_RS0117250, KEQ_RS0123865, KEQ_RS0121210, KEQ_RS0121230, KEQ_RS0101145, KEQ_RS0105370, KEQ_RS0101140, KEQ_RS1000000131860, KEQ_RS0121215